metaCycRxns (SysBioChalmers/RAVEN): gluconeogenesis I
Organism: an organism or community that the file does not name
13 reactions.

1. 2-Phospho-D-glycerate 2,3-phosphomutase (3PGAREARR-RXN), EC 5.4.2.12
   2-Phospho-D-glycerate <=> 3-Phosphoglycerate

2. ATP:3-phospho-D-glycerate 1-phosphotransferase (PHOSGLYPHOS-RXN), EC 2.7.2.3
   ATP + 3-Phosphoglycerate <=> ADP + 1,3-Bisphospho-D-glycerate

3. D-Glyceraldehyde-3-phosphate:NAD+ oxidoreductase(phosphorylating) (GAPOXNPHOSPHN-RXN), EC 1.2.1.12
   Glyceraldehyde3-phosphate + NAD + Phosphate <=> 1,3-Bisphospho-D-glycerate + NADH + H+

4. (S)-Malate:NADP+ oxidoreductase(oxaloacetate-decarboxylating) (MALIC-NADP-RXN), EC 1.1.1.40
   L-Malate + NADP => CO2 + NADPH + Pyruvate

5. ATP:pyruvate,water phosphotransferase (PEPSYNTH-RXN), EC 2.7.9.2
   ATP + Pyruvate + H2O <=> AMP + Phosphoenolpyruvate + 2 H+ + Phosphate

6. 2-Phospho-D-glycerate hydro-lyase (2PGADEHYDRAT-RXN), EC 4.2.1.11
   2-Phospho-D-glycerate <=> Phosphoenolpyruvate + H2O

7. (S)-malate:NAD+ oxidoreductase (MALATE-DEH-RXN), EC 1.1.1.37
   L-Malate + NAD <=> NADH + Oxaloacetate + H+

8. ATP:oxaloacetate carboxy-lyase (transphosphorylating) (PEPCARBOXYKIN-RXN), EC 4.1.1.49
   ATP + Oxaloacetate => ADP + CO2 + Phosphoenolpyruvate

9. D-fructose 1,6-diphosphatase (F16BDEPHOS-RXN), EC 3.1.3.11
   1,6-di-O-phosphonato-beta-D-fructofuranose + H2O => 6-O-phosphonato-beta-D-fructofuranose + Phosphate

10. beta-D-Glucose 6-phosphate ketol-isomerase (PGLUCISOM-RXN), EC 5.3.1.9
   D-glucose-6-phosphate <=> 6-O-phosphonato-beta-D-fructofuranose

11. 1,6-Diphosphofructose aldolase (F16ALDOLASE-RXN), EC 4.1.2.13
   1,6-di-O-phosphonato-beta-D-fructofuranose <=> Glycerone-phosphate + Glyceraldehyde3-phosphate

12. D-Glyceraldehyde-3-phosphate ketol-isomerase (TRIOSEPISOMERIZATION-RXN), EC 5.3.1.1
   Glyceraldehyde3-phosphate <=> Glycerone-phosphate

13. (S)-Malate:NADP+ oxidoreductase(oxaloacetate-decarboxylating) (1.1.1.39-RXN), EC 1.1.1.38
   L-Malate + NAD => CO2 + NADH + Pyruvate